Saccharomyces cerevisiae-O-971.673428820528 (SandraCastilloPriego/CarveFungi): Nicotinate and nicotinamide metabolism
Organism: Saccharomyces cerevisiae
14 reactions and 12 genes.
The model file names no subsystems; reactions are grouped by the subsystem or pathway that their identifiers have in BiGG, VMH, KEGG or MetaCyc, so a group may be only a fragment of its pathway.

1. N-Ribosylnicotinamide:orthophosphate ribosyltransferase (2.4.2.1)
   phosphate + N-ribosylnicotinamide ⇌ H+ + nicotinamide + alpha-D-ribose 1-phosphate(2-)  (cytosol)
   Genes: NP_013310.1

2. Nicotinamide amidohydrolase (3.5.1.19)
   H2O + nicotinamide → ammonium + nicotinate  (cytosol)
   Genes: NP_011478.3

3. Nicotinate D-ribonucleoside:orthophosphate ribosyltransferase (2.4.2.1)
   H+ + nicotinate + alpha-D-ribose 1-phosphate(2-) ⇌ D-ribosylnicotinate + phosphate  (cytosol)
   Genes: NP_013310.1

4. ATP:D-ribosylnicotinate 5-phosphotransferase (2.7.1.173)
   ATP(4-) + D-ribosylnicotinate → ADP(3-) + H+ + nicotinate D-ribonucleotide(2-)  (cytosol)
   Genes: NP_014270.1

5. Nicotinate-nucleotide:pyrophosphate phosphoribosyltransferase (carboxylating), EC 2.4.2.19
   nicotinate D-ribonucleotide(2-) + diphosphate(3-) + CO2 ⇌ quinolinate(2-) + 5-O-phosphonato-alpha-D-ribofuranosyl diphosphate(5-) + 2 H+  (cytosol)
   Genes: NP_602317.3

6. 5-phospho-D-ribose 1-diphosphate:nicotinate ligase (ADP. diphosphate-forming) (6.3.4.21)
   ATP(4-) + H2O + nicotinate + 5-O-phosphonato-alpha-D-ribofuranosyl diphosphate(5-) → ADP(3-) + nicotinate D-ribonucleotide(2-) + phosphate + diphosphate(3-)  (cytosol)
   Genes: NP_014852.1

7. ATP:nicotinamide-nucleotide adenylyltransferase (2.7.7.1|2.7.7.18)
   ATP(4-) + H+ + nicotinate D-ribonucleotide(2-) → deamido-NAD(2-) + diphosphate(3-)  (cytosol)
   Genes: NP_011524.1 or NP_013432.1

8. Deamido-NAD+:L-glutamine amido-ligase (AMP-forming) (6.3.5.1)
   ATP(4-) + deamido-NAD(2-) + L-glutamine zwitterion + H2O → AMP(2-) + L-glutamate + H+ + NAD(1-) + diphosphate(3-)  (cytosol)
   Genes: NP_011941.1

9. ATP:NAD+ 2'-phosphotransferase (2.7.1.23)
   ATP(4-) + NAD(1-) → ADP(3-) + H+ + NADP(3-)  (cytosol)
   Genes: NP_012583.1 or NP_010873.1

10. NAD+ phosphohydrolase (3.6.1.9|3.6.1.22)
   H2O + NAD(1-) → AMP(2-) + 2 H+ + NMN(-)  (cytosol)
   Genes: NP_011448.3

11. ATP:nicotinamide-nucleotide adenylyltransferase (2.7.7.1|2.7.7.18)
   ATP(4-) + H+ + NMN(-) → NAD(1-) + diphosphate(3-)  (cytosol)
   Genes: NP_011524.1 or NP_013432.1

12. nicotinate D-ribonucleoside ribohydrolase (3.2.2.3)
   H2O + D-ribosylnicotinate ⇌ H+ + nicotinate + D-ribose  (cytosol)
   Genes: NP_010688.4

13. ATP:N-ribosylnicotinamide 5'-phosphotransferase (2.7.1.22)
   ATP(4-) + N-ribosylnicotinamide → ADP(3-) + H+ + NMN(-)  (cytosol)
   Genes: NP_014270.1

14. ATP:nicotinamide-nucleotide adenylyltransferase (2.7.7.1|2.7.7.18)
   ATP(4-) + H+ + NMN(-) → NAD(1-) + diphosphate(3-)  (nucleus)
   Genes: NP_011524.1 or NP_013432.1

Genes: NP_013310.1, NP_602317.3, NP_014270.1, NP_012583.1, NP_010873.1, NP_011524.1, NP_013432.1, NP_010688.4, NP_011478.3, NP_011448.3, NP_014852.1, NP_011941.1